One subsystem of Path2Models BMID000000140882, a genome-scale metabolic model of Streptococcus pyogenes serotype M1 (strain ATCC BAA-947 / MGAS5005): 14 reactions and 16 genes.
The model assigns no subsystems; reactions are grouped by the KEGG pathway of their KEGG reaction, so a group may be only a fragment of its pathway. Arrows are two-way because the pipeline did not curate directions.

1. Acetyl-CoA:acetyl-CoA C-acetyltransferase, EC 2.3.1.16, 2.3.1.9
   CoA + acetoacetyl-CoA(4-) <=> 2 acetyl-CoA(4-)  (intracellular)
   Genes: M5005_Spy_0119 or M5005_Spy_0432 or M5005_Spy_1344

2. acetyl-CoA:oxaloacetate C-acetyltransferase (thioester-hydrolysing), EC 2.3.3.1, 2.3.3.3, 4.1.3.7
   H2O + acetyl-CoA(4-) + oxaloacetate <=> H(+) + CoA + citrate  (intracellular)
   Genes: M5005_Spy_0905 or M5005_Spy_0906 or M5005_Spy_0907

3. citrate hydro-lyase (cis-aconitate-forming), EC 4.2.1.3, 4.2.1.4
   H2O + cis-aconitate(3-) <=> citrate  (intracellular)

4. L-Glutamate:ammonia ligase (ADP-forming), EC 6.3.1.2
   H(+) + L-glutamine zwitterion + ADP + phosphate <=> NH4(+) + ATP + L-glutamate  (intracellular)
   Genes: M5005_Spy_1596 or MetaCyc_GHFC_1668_MONOMER

5. glycine synthase, EC 1.4.4.2, 1.8.1.4, 2.1.2.10
   glycine + (6S)-5,6,7,8-tetrahydrofolate + NAD(+) <=> NADH(2-) + CO(2) + NH4(+) + (6R)-5,10-methylenetetrahydrofolate  (intracellular)
   Genes: MetaCyc_GHFC_814_MONOMER

6. Formate:NAD+ oxidoreductase, EC 1.2.1.2
   formate + NAD(+) <=> NADH(2-) + CO(2)  (intracellular)

7. (S)-malate:NAD+ oxidoreductase, EC 1.1.1.299, 1.1.1.37, 1.1.1.38
   H(+) + NADH(2-) + oxaloacetate <=> NAD(+) + (S)-malate  (intracellular)
   Genes: MetaCyc_GHFC_932_MONOMER

8. 5,10-Methylenetetrahydrofolate:glycine hydroxymethyltransferase, EC 2.1.2.1
   (6R)-5,10-methylenetetrahydrofolate + H2O + glycine <=> L-serine + (6S)-5,6,7,8-tetrahydrofolate  (intracellular)
   Genes: M5005_Spy_0867 or MetaCyc_GHFC_926_MONOMER

9. L-Serine:glyoxylate aminotransferase, EC 2.6.1.45
   L-serine + glyoxylate <=> glycine + 3-hydroxypyruvate  (intracellular)
   Genes: M5005_Spy_0867

10. 10-Formyltetrahydrofolate amidohydrolase, EC 3.5.1.10
   H2O + 10-formyltetrahydrofolate(2-) <=> H(+) + formate + (6S)-5,6,7,8-tetrahydrofolate  (intracellular)

11. ATP:(R)-glycerate 3-phosphotransferase, EC 2.7.1.31
   H(+) + 3-phospho-D-glycerate + ADP <=> D-glycerate + ATP  (intracellular)
   Genes: M5005_Spy_1620 or MetaCyc_GHFC_1699_MONOMER

12. 4-hydroxy-2-oxoglutarate glyoxylate-lyase (pyruvate-forming), EC 4.1.1.3, 4.1.2.14, 4.1.3.16
   pyruvate + glyoxylate <=> 4-hydroxy-2-oxoglutarate(2-)  (intracellular)
   Genes: M5005_Spy_0527

13. (3R)-3-Hydroxybutanoyl-CoA hydro-lyase, EC 1.1.1.36, 4.2.1.55
   H2O + crotonoyl-CoA(4-) <=> (R)-3-hydroxybutanoyl-CoA(4-)  (intracellular)
   Genes: MetaCyc_GHFC_1568_MONOMER

14. hydrogen-peroxide:hydrogen-peroxide oxidoreductase, EC 1.11.1.21, 1.11.1.6
   2 H2O + dioxygen <=> 2 hydrogen peroxide  (intracellular)

Genes: M5005_Spy_0119, M5005_Spy_0432, M5005_Spy_1344, M5005_Spy_1596, MetaCyc_GHFC_1668_MONOMER, M5005_Spy_1620, MetaCyc_GHFC_1699_MONOMER, M5005_Spy_0867, MetaCyc_GHFC_926_MONOMER, M5005_Spy_0527, M5005_Spy_0905, M5005_Spy_0906, M5005_Spy_0907, MetaCyc_GHFC_1568_MONOMER, MetaCyc_GHFC_814_MONOMER, MetaCyc_GHFC_932_MONOMER

Subsystem: Glyoxylate and dicarboxylate metabolism